93061.132 (emmamglass/PATHGENN): genome-scale metabolic model of Staphylococcus aureus subsp. aureus NCTC 8325
File 93061.132.sbml in the GitHub repository emmamglass/PATHGENN.

The model has 1170 reactions, 1221 metabolites and 880 genes. Metabolites by compartment: cytosol 1172, extracellular 49.
The model file names no subsystems; reactions are grouped by the subsystem or pathway that their identifiers have in BiGG, VMH, KEGG or MetaCyc, so a group may be only a fragment of its pathway.

Subsystems (reactions, genes):
- Reactions with no subsystem: 101, 123
- Purine metabolism: 80, 74
- Pyrimidine metabolism: 70, 55
- Exchange and demand reactions: 50, 0
- Transport: 42, 0
- Fatty acid biosynthesis: 40, 17
- Arginine and proline metabolism: 33, 43
- Glycolysis / Gluconeogenesis: 31, 54
- Glycine, serine and threonine metabolism: 28, 34
- Cysteine and methionine metabolism: 24, 26
- Ubiquinone and other terpenoid-quinone biosynthesis: 22, 20
- Porphyrin and chlorophyll metabolism: 22, 30
- Pentose phosphate pathway: 21, 28
- Metabolism of xenobiotics by cytochrome P450: 20, 5
- Phenylalanine, tyrosine and tryptophan biosynthesis: 19, 24
- Fatty acid elongation: 19, 5
- Alanine, aspartate and glutamate metabolism: 18, 23
- Amino sugar and nucleotide sugar metabolism: 17, 22
- Folate biosynthesis: 17, 15
- Valine, leucine and isoleucine biosynthesis: 17, 11
- Glycerophospholipid metabolism: 16, 20
- Histidine metabolism: 15, 18
- Pantothenate and CoA biosynthesis: 14, 15
- Nicotinate and nicotinamide metabolism: 14, 17
- One carbon pool by folate: 14, 11
- Pyruvate metabolism: 14, 29
- Valine, leucine and isoleucine degradation: 14, 11
- Starch and sucrose metabolism: 13, 16
- Galactose metabolism: 13, 20
- Citrate cycle (TCA cycle): 12, 15
- Terpenoid backbone biosynthesis: 12, 11
- Phenylalanine metabolism: 12, 21
- Tryptophan metabolism: 11, 14
- Lysine biosynthesis: 11, 17
- Methane metabolism: 11, 11
- Drug metabolism - other enzymes: 10, 10
- Riboflavin metabolism: 10, 15
- Pentose and glucuronate interconversions: 9, 13
- Thiamine metabolism: 9, 12
- Fructose and mannose metabolism: 9, 17
- Glycerolipid metabolism: 9, 17
- Propanoate metabolism: 8, 10
- Glutathione metabolism: 8, 6
- Benzoate degradation: 8, 10
- Selenocompound metabolism: 7, 23
- Fatty Acid Degradation: 7, 13
- Vitamin B6 metabolism: 7, 8
- Peptidoglycan biosynthesis: 7, 10
- Sulfur metabolism: 6, 10
- Glyoxylate and dicarboxylate metabolism: 6, 18
- Biotin metabolism: 6, 6
- Limonene and pinene degradation: 6, 10
- Butanoate metabolism: 6, 5
- Glucosinolate biosynthesis: 6, 1
- beta-Alanine metabolism: 5, 7
- Streptomycin biosynthesis: 4, 11
- Drug metabolism - cytochrome P450: 4, 5
- Primary bile acid biosynthesis: 4, 1
- Nitrogen metabolism: 4, 11
- Chloroalkane and chloroalkene degradation: 4, 8
- D-Alanine metabolism: 4, 8
- Nitrotoluene degradation: 4, 2
- Aminobenzoate degradation: 4, 5
- D-Glutamine and D-glutamate metabolism: 3, 4
- staphyloxanthin biosynthesis: 3, 1
- Carotenoid biosynthesis: 3, 2
- Cyanoamino acid metabolism: 3, 2
- Taurine and hypotaurine metabolism: 3, 4
- Chlorocyclohexane and chlorobenzene degradation: 3, 6
- Inositol phosphate metabolism: 3, 4
- Ascorbate and aldarate metabolism: 3, 11
- Tyrosine metabolism: 3, 6
- D-Arginine and D-ornithine metabolism: 3, 2
- Styrene degradation: 3, 5
- Xylene degradation: 3, 3
- alpha-Linolenic acid metabolism: 3, 1
- molybdenum cofactor biosynthesis: 2, 4
- Lipoic acid metabolism: 2, 4
- Sphingolipid metabolism: 2, 2
- Caprolactam degradation: 2, 6
- Ether lipid metabolism: 2, 3
- Aminoacyl-tRNA biosynthesis: 2, 3
- Carbon fixation in photosynthetic organisms: 2, 4
- Phenylpropanoid biosynthesis: 2, 2
- Geraniol degradation: 2, 1
- Arachidonic acid metabolism: 2, 2
- Naphthalene degradation: 2, 4
- Lipopolysaccharide biosynthesis: 2, 2
- capsaicin biosynthesis: 2, 0
- Synthesis and degradation of ketone bodies: 1, 1
- Polyketide sugar unit biosynthesis: 1, 1
- Butirosin and neomycin biosynthesis: 1, 4
- beta-alanine biosynthesis II: 1, 3
- pyruvate fermentation to acetate and lactate I: 1, 5
- 4-hydroxyphenylacetate degradation: 1, 1
- superpathway of cytosolic glycolysis (plants), pyruvate dehydrogenase and TCA cycle: 1, 4
- Biosynthesis of unsaturated fatty acids: 1, 4
- glycerol degradation V: 1, 5
- unsaturated, even numbered fatty acid beta-oxidation: 1, 1
- C5-Branched dibasic acid metabolism: 1, 2
- Steroid degradation: 1, 1
- Steroid biosynthesis: 1, 1
- superpathway of (Kdo)2-lipid A biosynthesis: 1, 1
- Carbon fixation pathways in prokaryotes: 1, 1
- enterobacterial common antigen biosynthesis: 1, 1
- Phosphonate and phosphinate metabolism: 1, 1
- base-degraded thiamine salvage: 1, 1
- N-Glycan biosynthesis: 1, 1
- Ethylbenzene degradation: 1, 1
- Biosynthesis of ansamycins: 1, 2
- Retinol metabolism: 1, 3
- superpathway of seleno-compound metabolism: 1, 3
- Steroid hormone biosynthesis: 1, 1
- ribose phosphorylation: 1, 1
- citrate lyase activation: 1, 1
- trehalose degradation I (low osmolarity): 1, 1
- Penicillin and cephalosporin biosynthesis: 1, 1
- fatty acid beta-oxidation II (peroxisome): 1, 1
- Lysine degradation: 1, 1
- poly(ribitol phosphate) wall teichoic acid biosynthesis I (B. subtilis): 1, 0
- nitrate reduction I (denitrification): 1, 0
- iron reduction and absorption: 1, 0
- L-lysine biosynthesis I: 1, 0
- rubber biosynthesis: 1, 0
- superpathway of fatty acid biosynthesis initiation (E. coli): 1, 0
- nitrite-dependent anaerobic methane oxidation: 1, 0

Biomass reaction Biomass Reaction: 0.4 Protein biosynthesis + 0.15 RNA transcription + 0.05 DNA replication + 0.05 Lipid + 0.2 Cell Wall polymer + 0.2 Cofactor Pool + 20 H2O + 20 ATP => Biomass + 20 ADP + 20 Phosphate